One subsystem of Path2Models BMID000000142541, a genome-scale metabolic model of Blattabacterium sp. (Blatta orientalis) str. Tarazona: 1 reaction and 1 gene.
The model assigns no subsystems; reactions are grouped by the KEGG pathway of their KEGG reaction, so a group may be only a fragment of its pathway. Arrows are two-way because the pipeline did not curate directions.

- linear maltodextrin + ADP <=> ADP-D-glucose + linear maltodextrin in the intracellular. ADP-glucose:1,4-alpha-D-glucan 4-alpha-D-glucosyltransferase (EC 2.4.1.21), encoded by BLBBOR_287.

Subsystem: Starch and sucrose metabolism